A KEGG organism pathway
Organism: Opacimonas immobilis (Prokaryotes > Bacteria > other Gammaproteobacteria > Opacimonas)
Genes are placed on KEGG's reference pathway by orthology. The organism may not use every step.
Only part of this genome's gene assignments is listed here.

Reaction sequence 1
(1) D-Fructose 6-phosphate => D-Glucosamine 6-phosphate. L-Glutamine + D-Fructose 6-phosphate <=> L-Glutamate + D-Glucosamine 6-phosphate (R00768, EC 2.6.1.16). Catalysed by glutamine---fructose-6-phosphate transaminase (isomerizing): glmS (ACM613_02120).
(2) D-Glucosamine 6-phosphate => alpha-D-Glucosamine 1-phosphate. alpha-D-Glucosamine 1-phosphate <=> D-Glucosamine 6-phosphate (R02060, EC 5.4.2.10). Catalysed by phosphoglucosamine mutase: glmM (ACM613_10415).
(3) alpha-D-Glucosamine 1-phosphate => N-Acetyl-alpha-D-glucosamine 1-phosphate. Acetyl-CoA + alpha-D-Glucosamine 1-phosphate <=> CoA + N-Acetyl-alpha-D-glucosamine 1-phosphate (R05332, EC 2.3.1.157). Catalysed by bifunctional UDP-N-acetylglucosamine pyrophosphorylase / glucosamine-1-phosphate N-acetyltransferase: glmU (ACM613_02135).
(4) N-Acetyl-alpha-D-glucosamine 1-phosphate => UDP-N-acetyl-alpha-D-glucosamine. UTP + N-Acetyl-alpha-D-glucosamine 1-phosphate <=> Diphosphate + UDP-N-acetyl-alpha-D-glucosamine (R00416, EC 2.7.7.23). Catalysed by bifunctional UDP-N-acetylglucosamine pyrophosphorylase / glucosamine-1-phosphate N-acetyltransferase: glmU.
(5) UDP-N-acetyl-alpha-D-glucosamine => UDP-N-acetyl-3-(1-carboxyvinyl)-D-glucosamine. Phosphoenolpyruvate + UDP-N-acetyl-alpha-D-glucosamine <=> UDP-N-acetyl-3-(1-carboxyvinyl)-D-glucosamine + Orthophosphate (R00660, EC 2.5.1.7). Catalysed by UDP-N-acetylglucosamine 1-carboxyvinyltransferase: murA (ACM613_00950).
(6) UDP-N-acetyl-3-(1-carboxyvinyl)-D-glucosamine => UDP-N-acetylmuramate. UDP-N-acetylmuramate + NAD+ <=> UDP-N-acetyl-3-(1-carboxyvinyl)-D-glucosamine + NADH + H+ (R03191, EC 1.3.1.98). Catalysed by UDP-N-acetylmuramate dehydrogenase: murB (ACM613_01235). Alternatively: UDP-N-acetylmuramate + NADP+ <=> UDP-N-acetyl-3-(1-carboxyvinyl)-D-glucosamine + NADPH + H+ (R03192, EC 1.3.1.98). Catalysed by UDP-N-acetylmuramate dehydrogenase: murB.

Reaction sequence 2 (genes listed for only part of it)
(1) D-Ribulose 5-phosphate => D-Arabinose 5-phosphate. Reaction R01530.
(2) D-Arabinose 5-phosphate => 3-Deoxy-D-manno-octulosonate 8-phosphate. 3-Deoxy-D-manno-octulosonate 8-phosphate + Orthophosphate <=> Phosphoenolpyruvate + D-Arabinose 5-phosphate + H2O (R03254, EC 2.5.1.55). Catalysed by 2-dehydro-3-deoxyphosphooctonate aldolase (KDO 8-P synthase): kdsA (ACM613_09485).
(3) 3-Deoxy-D-manno-octulosonate 8-phosphate => 3-Deoxy-D-manno-octulosonate. 3-Deoxy-D-manno-octulosonate 8-phosphate + H2O <=> 3-Deoxy-D-manno-octulosonate + Orthophosphate (R03350, EC 3.1.3.45). Catalysed by 3-deoxy-D-manno-octulosonate 8-phosphate phosphatase (KDO 8-P phosphatase): kdsC (ACM613_00905).
(4) 3-Deoxy-D-manno-octulosonate => CMP-3-deoxy-D-manno-octulosonate. CTP + 3-Deoxy-D-manno-octulosonate <=> Diphosphate + CMP-3-deoxy-D-manno-octulosonate (R03351, EC 2.7.7.38). Catalysed by 3-deoxy-manno-octulosonate cytidylyltransferase (CMP-KDO synthetase): kdsB (ACM613_10320).

Reaction sequence 3
(1) alpha-D-Glucose => alpha-D-Glucose 6-phosphate. ATP + alpha-D-Glucose <=> ADP + alpha-D-Glucose 6-phosphate (R01786, EC 2.7.1.2). Catalysed by glucokinase: glk (ACM613_10590).
(2) alpha-D-Glucose 6-phosphate => D-Glucose 1-phosphate. D-Glucose 1-phosphate <=> alpha-D-Glucose 6-phosphate (R00959, EC 5.4.2.2). Catalysed by phosphoglucomutase: pgm (ACM613_09455).
(3) D-Glucose 1-phosphate => UDP-glucose. UTP + D-Glucose 1-phosphate <=> Diphosphate + UDP-glucose (R00289, EC 2.7.7.9). Catalysed by UTP--glucose-1-phosphate uridylyltransferase: galU (ACM613_11600).

Reaction sequence 4
(1) GDP-mannose => GDP-4-dehydro-6-deoxy-D-mannose. GDP-mannose <=> GDP-4-dehydro-6-deoxy-D-mannose + H2O (R00888, EC 4.2.1.47). Catalysed by GDPmannose 4,6-dehydratase: gmd (ACM613_07855).
(2) GDP-4-dehydro-6-deoxy-D-mannose => GDP-L-fucose. GDP-L-fucose + NADP+ <=> GDP-4-dehydro-6-deoxy-D-mannose + NADPH + H+ (R05692, EC 1.1.1.271). Catalysed by GDP-L-fucose synthase: fcl (ACM613_07860).

Reaction sequence 5 (genes listed for only part of it)
(1) Sedoheptulose 7-phosphate <=> D-glycero-beta-D-manno-Heptose 7-phosphate (R05645, EC 5.3.1.28). Catalysed by D-sedoheptulose 7-phosphate isomerase: ACM613_05375.
(2) D-glycero-beta-D-manno-Heptose 7-phosphate => D-glycero-beta-D-manno-Heptose 1,7-bisphosphate. ATP + D-glycero-beta-D-manno-Heptose 7-phosphate <=> ADP + D-glycero-beta-D-manno-Heptose 1,7-bisphosphate (R05646, EC 2.7.1.167). Catalysed by D-beta-D-heptose 7-phosphate kinase / D-beta-D-heptose 1-phosphate adenosyltransferase: hldE (ACM613_00080).
(3) D-glycero-beta-D-manno-Heptose 1,7-bisphosphate => D-glycero-beta-D-manno-Heptose 1-phosphate. Reaction R05647.
(4) D-glycero-beta-D-manno-Heptose 1-phosphate => ADP-D-glycero-beta-D-manno-heptose. ATP + D-glycero-beta-D-manno-Heptose 1-phosphate <=> Diphosphate + ADP-D-glycero-beta-D-manno-heptose (R05644, EC 2.7.7.70). Catalysed by D-beta-D-heptose 7-phosphate kinase / D-beta-D-heptose 1-phosphate adenosyltransferase: hldE.
(5) ADP-D-glycero-beta-D-manno-heptose => ADP-L-glycero-beta-D-manno-heptose. Reaction R05176.

Further reactions
UDP-N-acetyl-alpha-D-glucosamine => UDP-2-acetamido-2,6-dideoxy-beta-L-arabino-hexos-4-ulose. UDP-N-acetyl-alpha-D-glucosamine <=> UDP-2-acetamido-2,6-dideoxy-beta-L-arabino-hexos-4-ulose + H2O (R09697, EC 4.2.1.115). Catalysed by UDP-N-acetylglucosamine 4,6-dehydratase: pseB (ACM613_07770).
D-Mannose 6-phosphate <=> D-Mannose 1-phosphate (R01818, EC 5.4.2.8). Catalysed by phosphomannomutase: ACM613_06965.
Sedoheptulose 7-phosphate <=> D-glycero-alpha-D-manno-Heptose 7-phosphate (R09769, EC 5.3.1.28). Catalysed by D-sedoheptulose 7-phosphate isomerase: ACM613_05375.
UDP-glucose <=> UDP-alpha-D-galactose (R00291, EC 5.1.3.2). Catalysed by UDP-glucose 4-epimerase: galE (ACM613_07880), galE (ACM613_11620).
D-Glucose 1-phosphate => ADP-glucose. ATP + D-Glucose 1-phosphate <=> Diphosphate + ADP-glucose (R00948, EC 2.7.7.27). Catalysed by glucose-1-phosphate adenylyltransferase: glgC (ACM613_09265).
alpha-D-Glucose 6-phosphate <=> D-Fructose 6-phosphate (R13199, EC 5.3.1.9). Catalysed by glucose-6-phosphate isomerase: pgi (ACM613_05490).

Name of this pathway: Biosynthesis of nucleotide sugars - Opacimonas immobilis
KEGG pathway oim01250
Class: Pathway map

Modules complete in this genome
CMP-KDO biosynthesis, ribulose-5P => CMP-KDO (M00063)
UDP-Glc biosynthesis, Glc => UDP-Glc (M00549)
UDP-GlcNAc biosynthesis, prokaryotes, Fru-6P => UDP-GlcNAc (M00909)
UDP-MurNAc biosynthesis, Fru-6P => UDP-MurNAc (M00995)
GDP-L-Fuc biosynthesis, GDP-Man => GDP-L-Fuc (M01016)
